A KEGG organism pathway
Organism: Pseudomonas ogarae F113 (Prokaryotes > Bacteria > other Gammaproteobacteria > Pseudomonas)
Derived from the reference map by orthology, which does not show that the pathway is active here.

[Reactions]
D-Glucose 1-phosphate => dTDP-glucose. dTTP + D-Glucose 1-phosphate <=> Diphosphate + dTDP-glucose (R02328, EC 2.7.7.24). Catalysed by glucose-1-phosphate thymidylyltransferase: rfbA (PSF113_0308).
dTDP-glucose => dTDP-4-oxo-6-deoxy-D-glucose. dTDP-glucose <=> dTDP-4-oxo-6-deoxy-D-glucose + H2O (R06513, EC 4.2.1.46). Catalysed by dTDP-glucose 4,6-dehydratase: rfbB (PSF113_0309).

Name of this pathway: Acarbose and validamycin biosynthesis - Pseudomonas ogarae F113
KEGG pathway pfe00525
Class: Metabolism > Biosynthesis of other secondary metabolites
